AGORA2 Streptococcus anginosus SK1138: Purine catabolism
Organism: Streptococcus anginosus SK1138
11 reactions and 16 genes.

reaction | equation | compartment | EC | gene rule | PMID
5aizc decarboxylase | 5-amino-1-(5-phospho-D-ribosyl)imidazole-4-carboxylate + H+ → 5-amino-1-(5-phospho-D-ribosyl)imidazole + CO2 | cytosol | 4.1.1.21 | (HMPREF1126_RS03930 and HMPREF1126_RS03925) or HMPREF1126_RS03930 or HMPREF1126_RS03925 | -
5-Hydroxyisourate amidohydrolase | 5-Hydroxyisourate + H2O ⇌ 5-Hydroxy-2-oxo-4-ureido-2,5-dihydro-1H-imidazole-5-carboxylate + H+ | cytosol | - | HMPREF1126_RS07990 or WP_003042349.1 | -
5-Nucleotidase (IMP) | H2O + IMP → Inosine + phosphate | cytosol | 3.1.3.5, 3.1.3.99 | HMPREF1126_RS07450 | -
Purine-Nucleoside Phosphorylase (Inosine) | Inosine + phosphate ⇌ Hypoxanthine + alpha-D-Ribose 1-phosphate | cytosol | 2.4.2.1, 2.4.2.15 | (HMPREF1126_RS03920 or HMPREF1126_RS06165 or HMPREF1126_RS06170) or (WP_003042181.1 or WP_037567339.1 or WP_037567002.1) | -
Purine-Nucleoside Phosphorylase (Deoxyinosine) | Deoxyinosine + phosphate ⇌ 2-Deoxy-D-ribose 1-phosphate + Hypoxanthine | cytosol | 2.4.2.1, 2.4.2.4 | (HMPREF1126_RS06165 or HMPREF1126_RS03920 or HMPREF1126_RS06170) or (WP_037567002.1 or WP_037567339.1 or WP_003042181.1) | -
Purine-Nucleoside Phosphorylase (Deoxyadenosine) | 2-deoxyadenosine + phosphate ⇌ 2-Deoxy-D-ribose 1-phosphate + Adenine | cytosol | 2.4.2.1 | (HMPREF1126_RS06165 or HMPREF1126_RS03920 or HMPREF1126_RS06170) or (WP_037567339.1 or WP_037567002.1 or WP_003042181.1) | -
Purine-Nucleoside Phosphorylase (Deoxyguanosine) | Deoxyguanosine + phosphate ⇌ 2-Deoxy-D-ribose 1-phosphate + Guanine | cytosol | 2.4.2.1, 2.4.2.4 | (HMPREF1126_RS06165 or HMPREF1126_RS03920 or HMPREF1126_RS06170) or (WP_003042181.1 or WP_037567339.1 or WP_037567002.1) | -
Purine-Nucleoside Phosphorylase (Guanosine) | Guanosine + phosphate ⇌ Guanine + alpha-D-Ribose 1-phosphate | cytosol | 2.4.2.1, 2.4.2.15 | (HMPREF1126_RS06170 or HMPREF1126_RS06165 or HMPREF1126_RS03920) or (WP_003042181.1 or WP_037567339.1 or WP_037567002.1) | -
Purine nucleoside:orthophosphate ribosyltransferase | Nebularine + phosphate ⇌ Purine + alpha-D-Ribose 1-phosphate | cytosol | - | WP_003042181.1 or WP_037567002.1 or WP_037567339.1 | -
Urate-3-ribonucleoside:orthophosphate D-ribosyltransferase | phosphate + Urate-3-ribonucleoside ⇌ alpha-D-Ribose 1-phosphate + Urate | cytosol | - | HMPREF1126_RS07315 or WP_003042707.1 | -
xanthine phosphoribosyltransferase | 5-Phospho-alpha-D-ribose 1-diphosphate + Xanthine → Diphosphate + Xanthosine 5-phosphate | cytosol | 2.4.2.22, 2.4.2.8 | HMPREF1126_RS03760 or (WP_003042438.1 or HMPREF1126_RS07755) | -